CoolingWater_MM_SEED_model (rprops/Ramlibacter--CW): Valine, leucine and isoleucine biosynthesis
Organism: an organism or community that the file does not name
21 reactions and 13 genes.
The model file names no subsystems; reactions are grouped by the subsystem or pathway that their identifiers have in BiGG, VMH, KEGG or MetaCyc, so a group may be only a fragment of its pathway.

- H2O + Acetyl-CoA + 3-Methyl-2-oxobutanoate -> CoA + H+ + 2-Isopropylmalate in the cytosol_1. acetyl CoA 3 methyl 2 oxobutanoate C acetyltransferase thioester hydrolysing carboxymethyl forming c1 (EC 2.3.3.13, 4.1.3.12), encoded by Ga0182881_10767.
- 2-Isopropylmalate <-> H2O + 2-Isopropylmaleate in the cytosol_1. 2 Isopropylmalate hydro lyase c1 (EC 4.2.1.33), encoded by Ga0182881_10769 or Ga0182881_10768 or (Ga0182881_10768 and Ga0182881_10769).
- 3-Isopropylmalate <-> H2O + 2-Isopropylmaleate in the cytosol_1. 3 Isopropylmalate hydro lyase c1 (EC 4.2.1.33), encoded by Ga0182881_10769 or Ga0182881_10768 or (Ga0182881_10769 and Ga0182881_10768).
- 2-Aceto-2-hydroxybutanoate <-> (R)-3-Hydroxy-3-methyl-2-oxopentanoate in the cytosol_1. S 2 Aceto 2 hydroxybutanoate NADP plus oxidoreductase isomerizing c1 (EC 1.1.1.86, 5.4.99.3), encoded by Ga0182881_107616 or Ga0182881_107616.
- NADP + 2,3-Dihydroxy-3-methylvalerate <-> NADPH + H+ + (R)-3-Hydroxy-3-methyl-2-oxopentanoate in the cytosol_1. 2 3 Dihydroxy 3 methylpentanoate NADP plus oxidoreductase isomerizing c1 (EC 1.1.1.86), encoded by Ga0182881_107616 or Ga0182881_107616.
- NAD + 3-Isopropylmalate <-> NADH + H+ + 2-isopropyl-3-oxosuccinate in the cytosol_1. 3 Isopropylmalate NAD plus oxidoreductase c1 (EC 1.1.1.85), encoded by Ga0182881_107611 or Ga0182881_107611.
- H+ + 2-isopropyl-3-oxosuccinate -> CO2 + 4MOP in the cytosol_1. 2-Oxo-4-methyl-3-carboxypentanoate decarboxylation, encoded by Ga0182881_107611.
- 2,3-Dihydroxy-3-methylvalerate -> H2O + 3MOP in the cytosol_1. 2 3 Dihydroxy 3 methylpentanoate hydro lyase c1 (EC 4.2.1.9), encoded by Ga0182881_107613.
- NADH + CO2 + 2-Oxobutyrate <-> NAD + D-erythro-3-Methylmalate in the cytosol_1. 2R 3S 3 methylmalate NAD plus oxidoreductase c1 (EC 1.1.1.85), encoded by Ga0182881_107611.
- NADP + 2,3-Dihydroxy-isovalerate <-> NADPH + H+ + 2-Oxo-3-hydroxyisovalerate in the cytosol_1. 2 3 Dihydroxy 3 methylbutanoate NADP plus oxidoreductase isomerizing c1 (EC 1.1.1.86), encoded by Ga0182881_107616 or Ga0182881_107616.
- 2-Aceto-2-hydroxybutanoate <-> (R)-3-Hydroxy-3-methyl-2-oxopentanoate in the cytosol_3. S 2 Aceto 2 hydroxybutanoate NADP plus oxidoreductase isomerizing c3 (EC 1.1.1.86, 5.4.99.3), encoded by Ga0182879_101281 or Ga0182879_101281.
- NADP + 2,3-Dihydroxy-3-methylvalerate <-> NADPH + H+ + (R)-3-Hydroxy-3-methyl-2-oxopentanoate in the cytosol_3. 2 3 Dihydroxy 3 methylpentanoate NADP plus oxidoreductase isomerizing c3 (EC 1.1.1.86), encoded by Ga0182879_101281 or Ga0182879_101281.
- Pyruvate + L-Valine <-> L-Alanine + 3-Methyl-2-oxobutanoate in the cytosol_3. L Valine pyruvate aminotransferase c3 (EC 2.6.1.66), encoded by Ga0182879_102521.
- H2O + Acetyl-CoA + 3-Methyl-2-oxobutanoate -> CoA + H+ + 2-Isopropylmalate in the cytosol_3. acetyl CoA 3 methyl 2 oxobutanoate C acetyltransferase thioester hydrolysing carboxymethyl forming c3 (EC 2.3.3.13, 4.1.3.12), encoded by Ga0182879_101283.
- 2-Isopropylmalate <-> H2O + 2-Isopropylmaleate in the cytosol_3. 2 Isopropylmalate hydro lyase c3 (EC 4.2.1.33), encoded by Ga0182879_1051115 or Ga0182879_1051113 or (Ga0182879_1051115 and Ga0182879_1051113).
- 3-Isopropylmalate <-> H2O + 2-Isopropylmaleate in the cytosol_3. 3 Isopropylmalate hydro lyase c3 (EC 4.2.1.33), encoded by Ga0182879_1051115 or Ga0182879_1051113 or (Ga0182879_1051115 and Ga0182879_1051113).
- NAD + 3-Isopropylmalate <-> NADH + H+ + 2-isopropyl-3-oxosuccinate in the cytosol_3. 3 Isopropylmalate NAD plus oxidoreductase c3 (EC 1.1.1.85), encoded by (Ga0182879_103023 or Ga0182879_1051116) or (Ga0182879_1051116 or Ga0182879_103023).
- H+ + 2-isopropyl-3-oxosuccinate -> CO2 + 4MOP in the cytosol_3. 2-Oxo-4-methyl-3-carboxypentanoate decarboxylation, encoded by Ga0182879_1051116 or Ga0182879_103023.
- NADH + CO2 + 2-Oxobutyrate <-> NAD + D-erythro-3-Methylmalate in the cytosol_3. 2R 3S 3 methylmalate NAD plus oxidoreductase c3 (EC 1.1.1.85), encoded by Ga0182879_103023 or Ga0182879_1051116.
- NADP + 2,3-Dihydroxy-isovalerate <-> NADPH + H+ + 2-Oxo-3-hydroxyisovalerate in the cytosol_3. 2 3 Dihydroxy 3 methylbutanoate NADP plus oxidoreductase isomerizing c3 (EC 1.1.1.86), encoded by Ga0182879_101281 or Ga0182879_101281.
- 2,3-Dihydroxy-3-methylvalerate -> 3MOP + H2O in the cytosol_3. 2 3 Dihydroxy 3 methylpentanoate hydro lyase c3 (EC 4.2.1.9), encoded by unknown gene.

Genes: Ga0182881_10767, Ga0182881_107616, Ga0182881_10769, Ga0182881_10768, Ga0182881_107611, Ga0182881_107613, Ga0182879_101283, Ga0182879_101281, Ga0182879_102521, Ga0182879_1051115, Ga0182879_1051113, Ga0182879_103023, Ga0182879_1051116